Transport in Saccharomyces cerevisiae S288C (part 4 of 7)
Subsystem of The Consensus Genome-Scale Metabolic Model of Yeast (kaistsystemsbiology/MEResource), a genome-scale metabolic model of Saccharomyces cerevisiae S288C. It holds 1104 reactions and 145 genes.
The model file names no subsystems; reactions are grouped by the subsystem or pathway that their identifiers have in BiGG, VMH, KEGG or MetaCyc, so a group may be only a fragment of its pathway.

441. inositolphosphotransferase (PI (1-18:0, 2-18:1) MIPC-C (C26)), EC 2.-.-.-
   mannosylinositol phosphorylceramide C (C26) [Golgi] + 1-phosphatidyl-1D-myo-inositol (1-18:0, 2-18:1) [Golgi membrane] => inositol phosphomannosylinositol phosphoceramide C (C26) [Golgi] + diglyceride (1-18:0, 2-18:1) [Golgi membrane]
   Genes: IPT1
   Evidence: PMID 18296751, 9368028

442. inositolphosphotransferase (PI (1-18:0, 2-18:1) MIPC-D (C24)), EC 2.-.-.-
   mannosylinositol phosphorylceramide D (C24) [Golgi] + 1-phosphatidyl-1D-myo-inositol (1-18:0, 2-18:1) [Golgi membrane] => inositol phosphomannosylinositol phosphoceramide D (C24) [Golgi] + diglyceride (1-18:0, 2-18:1) [Golgi membrane]
   Genes: IPT1
   Evidence: PMID 18296751, 9368028

443. inositolphosphotransferase (PI (1-18:0, 2-18:1) MIPC-D (C26)), EC 2.-.-.-
   mannosylinositol phosphorylceramide D (C26) [Golgi] + 1-phosphatidyl-1D-myo-inositol (1-18:0, 2-18:1) [Golgi membrane] => inositol phosphomannosylinositol phosphoceramide D (C26) [Golgi] + diglyceride (1-18:0, 2-18:1) [Golgi membrane]
   Genes: IPT1
   Evidence: PMID 18296751, 9368028

444. IPC synthase (PI (1-18:0, 2-18:1) ceramide-1 (C24)), EC 2.-.-.-
   ceramide-1 (C24) [Golgi] + 1-phosphatidyl-1D-myo-inositol (1-18:0, 2-18:1) [Golgi membrane] => inositol-P-ceramide A (C24) [Golgi] + diglyceride (1-18:0, 2-18:1) [Golgi membrane]
   Genes: KEI1 and AUR1
   Evidence: PMID 18296751, 9092515

445. IPC synthase (PI (1-18:0, 2-18:1) ceramide-1 (C26)), EC 2.-.-.-
   ceramide-1 (C26) [Golgi] + 1-phosphatidyl-1D-myo-inositol (1-18:0, 2-18:1) [Golgi membrane] => inositol-P-ceramide A (C26) [Golgi] + diglyceride (1-18:0, 2-18:1) [Golgi membrane]
   Genes: KEI1 and AUR1
   Evidence: PMID 18296751, 9092515

446. IPC synthase (PI (1-18:0, 2-18:1) ceramide-2 (C24)), EC 2.-.-.-
   ceramide-2 (C24) [Golgi] + 1-phosphatidyl-1D-myo-inositol (1-18:0, 2-18:1) [Golgi membrane] => inositol-P-ceramide B (C24) [Golgi] + diglyceride (1-18:0, 2-18:1) [Golgi membrane]
   Genes: KEI1 and AUR1
   Evidence: PMID 18296751, 9092515

447. IPC synthase (PI (1-18:0, 2-18:1) ceramide-2 (C26)), EC 2.-.-.-
   ceramide-2 (C26) [Golgi] + 1-phosphatidyl-1D-myo-inositol (1-18:0, 2-18:1) [Golgi membrane] => inositol-P-ceramide B (C26) [Golgi] + diglyceride (1-18:0, 2-18:1) [Golgi membrane]
   Genes: KEI1 and AUR1
   Evidence: PMID 18296751, 9092515

448. IPC synthase (PI (1-18:0, 2-18:1) ceramide-4 (C24)), EC 2.-.-.-
   ceramide-4 (C24) [Golgi] + 1-phosphatidyl-1D-myo-inositol (1-18:0, 2-18:1) [Golgi membrane] => inositol-P-ceramide D (C24) [Golgi] + diglyceride (1-18:0, 2-18:1) [Golgi membrane]
   Genes: KEI1 and AUR1
   Evidence: PMID 18296751, 9092515

449. IPC synthase (PI (1-18:0, 2-18:1) ceramide-4 (C26)), EC 2.-.-.-
   ceramide-4 (C26) [Golgi] + 1-phosphatidyl-1D-myo-inositol (1-18:0, 2-18:1) [Golgi membrane] => inositol-P-ceramide D (C26) [Golgi] + diglyceride (1-18:0, 2-18:1) [Golgi membrane]
   Genes: KEI1 and AUR1
   Evidence: PMID 18296751, 9092515

450. 1-phosphatidyl-1D-myo-inositol (1-18:0, 2-18:1) transport, ER membrane-vacuolar membrane
   1-phosphatidyl-1D-myo-inositol (1-18:0, 2-18:1) [endoplasmic reticulum membrane] <=> 1-phosphatidyl-1D-myo-inositol (1-18:0, 2-18:1) [vacuolar membrane]

451. 1-phosphatidyl-1D-myo-inositol (1-18:0, 2-18:1) transport, ER membrane-cell envelope
   1-phosphatidyl-1D-myo-inositol (1-18:0, 2-18:1) [endoplasmic reticulum membrane] <=> 1-phosphatidyl-1D-myo-inositol (1-18:0, 2-18:1) [cell envelope]

452. 1-phosphatidyl-1D-myo-inositol (1-18:0, 2-18:1) transport, ER membrane-nucleus
   1-phosphatidyl-1D-myo-inositol (1-18:0, 2-18:1) [endoplasmic reticulum membrane] <=> 1-phosphatidyl-1D-myo-inositol (1-18:0, 2-18:1) [nucleus]

453. 1-phosphatidyl-1D-myo-inositol (1-18:1, 2-18:1) transport, cytoplasm-ER membrane
   1-phosphatidyl-1D-myo-inositol (1-18:1, 2-18:1) [cytoplasm] <=> 1-phosphatidyl-1D-myo-inositol (1-18:1, 2-18:1) [endoplasmic reticulum membrane]

454. 1-phosphatidyl-1D-myo-inositol (1-18:1, 2-18:1) transport, ER membrane-Golgi membrane
   1-phosphatidyl-1D-myo-inositol (1-18:1, 2-18:1) [endoplasmic reticulum membrane] <=> 1-phosphatidyl-1D-myo-inositol (1-18:1, 2-18:1) [Golgi membrane]

455. inositolphosphotransferase (PI (1-18:1, 2-18:1) MIPC-A (C24)), EC 2.-.-.-
   mannosylinositol phosphorylceramide A (C24) [Golgi] + 1-phosphatidyl-1D-myo-inositol (1-18:1, 2-18:1) [Golgi membrane] => inositol phosphomannosylinositol phosphoceramide A (C24) [Golgi] + diglyceride (1-18:1, 2-18:1) [Golgi membrane]
   Genes: IPT1
   Evidence: PMID 18296751, 9368028

456. inositolphosphotransferase (PI (1-18:1, 2-18:1) MIPC-A (C26)), EC 2.-.-.-
   mannosylinositol phosphorylceramide A (C26) [Golgi] + 1-phosphatidyl-1D-myo-inositol (1-18:1, 2-18:1) [Golgi membrane] => inositol phosphomannosylinositol phosphoceramide A (C26) [Golgi] + diglyceride (1-18:1, 2-18:1) [Golgi membrane]
   Genes: IPT1
   Evidence: PMID 18296751, 9368028

457. inositolphosphotransferase (PI (1-18:1, 2-18:1) MIPC-B' (C24)), EC 2.-.-.-
   mannosylinositol phosphorylceramide B' (C24) [Golgi] + 1-phosphatidyl-1D-myo-inositol (1-18:1, 2-18:1) [Golgi membrane] => inositol phosphomannosylinositol phosphoceramide B' (C24) [Golgi] + diglyceride (1-18:1, 2-18:1) [Golgi membrane]
   Genes: IPT1
   Evidence: PMID 18296751, 9368028

458. inositolphosphotransferase (PI (1-18:1, 2-18:1) MIPC-B' (C26)), EC 2.-.-.-
   mannosylinositol phosphorylceramide B' (C26) [Golgi] + 1-phosphatidyl-1D-myo-inositol (1-18:1, 2-18:1) [Golgi membrane] => inositol phosphomannosylinositol phosphoceramide B' (C26) [Golgi] + diglyceride (1-18:1, 2-18:1) [Golgi membrane]
   Genes: IPT1
   Evidence: PMID 18296751, 9368028

459. inositolphosphotransferase (PI (1-18:1, 2-18:1) MIPC-B (C24)), EC 2.-.-.-
   mannosylinositol phosphorylceramide B (C24) [Golgi] + 1-phosphatidyl-1D-myo-inositol (1-18:1, 2-18:1) [Golgi membrane] => inositol phosphomannosylinositol phosphoceramide B (C24) [Golgi] + diglyceride (1-18:1, 2-18:1) [Golgi membrane]
   Genes: IPT1
   Evidence: PMID 18296751, 9368028

460. inositolphosphotransferase (PI (1-18:1, 2-18:1) MIPC-B (C26)), EC 2.-.-.-
   mannosylinositol phosphorylceramide B (C26) [Golgi] + 1-phosphatidyl-1D-myo-inositol (1-18:1, 2-18:1) [Golgi membrane] => inositol phosphomannosylinositol phosphoceramide B (C26) [Golgi] + diglyceride (1-18:1, 2-18:1) [Golgi membrane]
   Genes: IPT1
   Evidence: PMID 18296751, 9368028

461. inositolphosphotransferase (PI (1-18:1, 2-18:1) MIPC-C (C24)), EC 2.-.-.-
   mannosylinositol phosphorylceramide C (C24) [Golgi] + 1-phosphatidyl-1D-myo-inositol (1-18:1, 2-18:1) [Golgi membrane] => inositol phosphomannosylinositol phosphoceramide C (C24) [Golgi] + diglyceride (1-18:1, 2-18:1) [Golgi membrane]
   Genes: IPT1
   Evidence: PMID 18296751, 9368028

462. inositolphosphotransferase (PI (1-18:1, 2-18:1) MIPC-C (C26)), EC 2.-.-.-
   mannosylinositol phosphorylceramide C (C26) [Golgi] + 1-phosphatidyl-1D-myo-inositol (1-18:1, 2-18:1) [Golgi membrane] => inositol phosphomannosylinositol phosphoceramide C (C26) [Golgi] + diglyceride (1-18:1, 2-18:1) [Golgi membrane]
   Genes: IPT1
   Evidence: PMID 18296751, 9368028

463. inositolphosphotransferase (PI (1-18:1, 2-18:1) MIPC-D (C24)), EC 2.-.-.-
   mannosylinositol phosphorylceramide D (C24) [Golgi] + 1-phosphatidyl-1D-myo-inositol (1-18:1, 2-18:1) [Golgi membrane] => inositol phosphomannosylinositol phosphoceramide D (C24) [Golgi] + diglyceride (1-18:1, 2-18:1) [Golgi membrane]
   Genes: IPT1
   Evidence: PMID 18296751, 9368028

464. inositolphosphotransferase (PI (1-18:1, 2-18:1) MIPC-D (C26)), EC 2.-.-.-
   mannosylinositol phosphorylceramide D (C26) [Golgi] + 1-phosphatidyl-1D-myo-inositol (1-18:1, 2-18:1) [Golgi membrane] => inositol phosphomannosylinositol phosphoceramide D (C26) [Golgi] + diglyceride (1-18:1, 2-18:1) [Golgi membrane]
   Genes: IPT1
   Evidence: PMID 18296751, 9368028

465. IPC synthase (PI (1-18:1, 2-18:1) ceramide-1 (C24)), EC 2.-.-.-
   ceramide-1 (C24) [Golgi] + 1-phosphatidyl-1D-myo-inositol (1-18:1, 2-18:1) [Golgi membrane] => inositol-P-ceramide A (C24) [Golgi] + diglyceride (1-18:1, 2-18:1) [Golgi membrane]
   Genes: KEI1 and AUR1
   Evidence: PMID 18296751, 9092515

466. IPC synthase (PI (1-18:1, 2-18:1) ceramide-1 (C26)), EC 2.-.-.-
   ceramide-1 (C26) [Golgi] + 1-phosphatidyl-1D-myo-inositol (1-18:1, 2-18:1) [Golgi membrane] => inositol-P-ceramide A (C26) [Golgi] + diglyceride (1-18:1, 2-18:1) [Golgi membrane]
   Genes: KEI1 and AUR1
   Evidence: PMID 18296751, 9092515

467. IPC synthase (PI (1-18:1, 2-18:1) ceramide-2 (C24)), EC 2.-.-.-
   ceramide-2 (C24) [Golgi] + 1-phosphatidyl-1D-myo-inositol (1-18:1, 2-18:1) [Golgi membrane] => inositol-P-ceramide B (C24) [Golgi] + diglyceride (1-18:1, 2-18:1) [Golgi membrane]
   Genes: KEI1 and AUR1
   Evidence: PMID 18296751, 9092515

468. IPC synthase (PI (1-18:1, 2-18:1) ceramide-2 (C26)), EC 2.-.-.-
   ceramide-2 (C26) [Golgi] + 1-phosphatidyl-1D-myo-inositol (1-18:1, 2-18:1) [Golgi membrane] => inositol-P-ceramide B (C26) [Golgi] + diglyceride (1-18:1, 2-18:1) [Golgi membrane]
   Genes: KEI1 and AUR1
   Evidence: PMID 18296751, 9092515

469. IPC synthase (PI (1-18:1, 2-18:1) ceramide-4 (C24)), EC 2.-.-.-
   ceramide-4 (C24) [Golgi] + 1-phosphatidyl-1D-myo-inositol (1-18:1, 2-18:1) [Golgi membrane] => inositol-P-ceramide D (C24) [Golgi] + diglyceride (1-18:1, 2-18:1) [Golgi membrane]
   Genes: KEI1 and AUR1
   Evidence: PMID 18296751, 9092515

470. IPC synthase (PI (1-18:1, 2-18:1) ceramide-4 (C26)), EC 2.-.-.-
   ceramide-4 (C26) [Golgi] + 1-phosphatidyl-1D-myo-inositol (1-18:1, 2-18:1) [Golgi membrane] => inositol-P-ceramide D (C26) [Golgi] + diglyceride (1-18:1, 2-18:1) [Golgi membrane]
   Genes: KEI1 and AUR1
   Evidence: PMID 18296751, 9092515

471. 1-phosphatidyl-1D-myo-inositol (1-18:1, 2-18:1) transport, ER membrane-vacuolar membrane
   1-phosphatidyl-1D-myo-inositol (1-18:1, 2-18:1) [endoplasmic reticulum membrane] <=> 1-phosphatidyl-1D-myo-inositol (1-18:1, 2-18:1) [vacuolar membrane]

472. 1-phosphatidyl-1D-myo-inositol (1-18:1, 2-18:1) transport, ER membrane-cell envelope
   1-phosphatidyl-1D-myo-inositol (1-18:1, 2-18:1) [endoplasmic reticulum membrane] <=> 1-phosphatidyl-1D-myo-inositol (1-18:1, 2-18:1) [cell envelope]

473. 1-phosphatidyl-1D-myo-inositol (1-18:1, 2-18:1) transport, ER membrane-nucleus
   1-phosphatidyl-1D-myo-inositol (1-18:1, 2-18:1) [endoplasmic reticulum membrane] <=> 1-phosphatidyl-1D-myo-inositol (1-18:1, 2-18:1) [nucleus]

474. sn-glycero-3-phosphocholine transport, ER membrane-cytoplasm
   sn-glycero-3-phosphocholine [endoplasmic reticulum membrane] <=> sn-glycero-3-phosphocholine [cytoplasm]
   MetaNetX MNXR99874

475. sn-glycero-3-phosphocholine transport, cell envelope-cytoplasm
   sn-glycero-3-phosphocholine [cell envelope] <=> sn-glycero-3-phosphocholine [cytoplasm]
   Genes: GIT1
   MetaNetX MNXR99874

476. lauroyl-CoA transport, cytoplasm-lipid particle
   lauroyl-CoA [cytoplasm] <=> lauroyl-CoA [lipid particle]

477. myristoyl-CoA transport, cytoplasm-lipid particle
   myristoyl-CoA [cytoplasm] <=> myristoyl-CoA [lipid particle]

478. palmitoyl-CoA transport, cytoplasm-lipid particle
   palmitoyl-CoA [cytoplasm] <=> palmitoyl-CoA [lipid particle]
   MetaNetX MNXR103046

479. glycerol-3-phosphate acyltransferase (16:0), lipid particle, EC 2.3.1.15, 2.3.1.42
   glycerol 3-phosphate [lipid particle] + 2 H+ [endoplasmic reticulum membrane] + palmitoyl-CoA [lipid particle] => CoA [lipid particle] + 1-acyl-sn-glycerol 3-phosphate (16:0) [lipid particle]
   Genes: GPT2
   Evidence: PMID 22345606

480. palmitoleoyl-CoA transport, cytoplasm-lipid particle
   palmitoleoyl-CoA(4-) [cytoplasm] <=> palmitoleoyl-CoA(4-) [lipid particle]

481. glycerol-3-phosphate acyltransferase (16:1), lipid particle, EC 2.3.1.15, 2.3.1.42
   glycerol 3-phosphate [lipid particle] + 2 H+ [endoplasmic reticulum membrane] + palmitoleoyl-CoA(4-) [lipid particle] => CoA [lipid particle] + 1-acyl-sn-glycerol 3-phosphate (16:1) [lipid particle]
   Genes: GPT2
   Evidence: PMID 22345606

482. stearoyl-CoA transport, cytoplasm-lipid particle
   stearoyl-CoA [cytoplasm] <=> stearoyl-CoA [lipid particle]
   MetaNetX MNXR104598

483. glycerol-3-phosphate acyltransferase (18:0), lipid particle, EC 2.3.1.15, 2.3.1.42
   glycerol 3-phosphate [lipid particle] + 2 H+ [endoplasmic reticulum membrane] + stearoyl-CoA [lipid particle] => CoA [lipid particle] + 1-acyl-sn-glycerol 3-phosphate (18:0) [lipid particle]
   Genes: GPT2
   Evidence: PMID 22345606

484. oleoyl-CoA transport, cytoplasm-lipid particle
   oleoyl-CoA [cytoplasm] <=> oleoyl-CoA [lipid particle]
   MetaNetX MNXR128426

485. glycerol-3-phosphate acyltransferase (18:1), lipid particle, EC 2.3.1.15, 2.3.1.42
   glycerol 3-phosphate [lipid particle] + 2 H+ [endoplasmic reticulum membrane] + oleoyl-CoA [lipid particle] => CoA [lipid particle] + 1-acyl-sn-glycerol 3-phosphate (18:1) [lipid particle]
   Genes: GPT2
   Evidence: PMID 22345606

486. glycerol 3-phosphate transport, cytoplasm-lipid particle
   glycerol 3-phosphate [cytoplasm] <=> glycerol 3-phosphate [lipid particle]
   MetaNetX MNXR100308

487. dihydroxyacetone phosphate transport, cytoplasm-lipid particle
   dihydroxyacetone phosphate [cytoplasm] <=> dihydroxyacetone phosphate [lipid particle]
   MetaNetX MNXR97366

488. NADPH transport, cytoplasm-lipid particle
   NADPH [cytoplasm] <=> NADPH [lipid particle]
   MetaNetX MNXR101894

489. ATP transport, cytoplasm-lipid particle
   ATP [cytoplasm] <=> ATP [lipid particle]
   MetaNetX MNXR96140

490. AMP transport, cytoplasm-lipid particle
   AMP [cytoplasm] <=> AMP [lipid particle]
   MetaNetX MNXR95830

491. diphosphate transport, cytoplasm-lipid particle
   diphosphate [cytoplasm] <=> diphosphate [lipid particle]
   MetaNetX MNXR103112

492. H2O transport, cytoplasm-lipid particle
   H2O [cytoplasm] <=> H2O [lipid particle]
   MetaNetX MNXR98641

493. glycerol transport, lipid particle-cytoplasm
   glycerol [lipid particle] <=> glycerol [cytoplasm]
   MetaNetX MNXR100343

494. docosanoyl-CoA transport, lipid particle-cytoplasm
   docosanoyl-CoA [lipid particle] <=> docosanoyl-CoA [cytoplasm]

495. docosanoyl-CoA transport, cytoplasm-ER membrane
   docosanoyl-CoA [cytoplasm] <=> docosanoyl-CoA [endoplasmic reticulum membrane]

496. docosanoyl-CoA transport, cell envelope-cytoplasm
   docosanoyl-CoA [cell envelope] <=> docosanoyl-CoA [cytoplasm]

497. tetracosanoyl-CoA transport, lipid particle-cytoplasm
   tetracosanoyl-CoA [lipid particle] <=> tetracosanoyl-CoA [cytoplasm]
   MetaNetX MNXR137463

498. tetracosanoyl-CoA transport
   tetracosanoyl-CoA [cytoplasm] <=> tetracosanoyl-CoA [endoplasmic reticulum]
   MetaNetX MNXR137463

499. tetracosanoyl-CoA transport, cytoplasm-ER membrane
   tetracosanoyl-CoA [cytoplasm] <=> tetracosanoyl-CoA [endoplasmic reticulum membrane]
   MetaNetX MNXR137463

500. tetracosanoyl-CoA transport, cell envelope-cytoplasm
   tetracosanoyl-CoA [cell envelope] <=> tetracosanoyl-CoA [cytoplasm]
   MetaNetX MNXR137463

501. hexacosanoyl-CoA transport, lipid particle-cytoplasm
   hexacosanoyl-CoA [lipid particle] <=> hexacosanoyl-CoA [cytoplasm]
   MetaNetX MNXR124347

502. fatty acyl-CoA transport via ABC system (C26:0)
   ATP [cytoplasm] + H2O [cytoplasm] + hexacosanoyl-CoA [cytoplasm] => ADP [cytoplasm] + H+ [cytoplasm] + hexacosanoyl-CoA [peroxisome] + phosphate [cytoplasm]
   Genes: PXA2 and PXA1
   Evidence: PMID 17010456

503. hexacosanoyl-CoA transport
   hexacosanoyl-CoA [cytoplasm] <=> hexacosanoyl-CoA [endoplasmic reticulum]
   MetaNetX MNXR124347

504. hexacosanoyl-CoA transport, cytoplasm-ER membrane
   hexacosanoyl-CoA [cytoplasm] <=> hexacosanoyl-CoA [endoplasmic reticulum membrane]
   MetaNetX MNXR124347

505. hexacosanoyl-CoA transport, cell envelope-cytoplasm
   hexacosanoyl-CoA [cell envelope] <=> hexacosanoyl-CoA [cytoplasm]
   MetaNetX MNXR124347

506. ATP transport, cytoplasm-cell envelope
   ATP [cytoplasm] <=> ATP [cell envelope]
   MetaNetX MNXR96140

507. ADP transport, cytoplasm-cell envelope
   ADP [cytoplasm] <=> ADP [cell envelope]
   MetaNetX MNXR95484

508. H+ transport, cytoplasm-cell envelope
   H+ [cytoplasm] <=> H+ [cell envelope]
   MetaNetX MNXR100765

509. H2O transport, cytoplasm-cell envelope
   H2O [cytoplasm] <=> H2O [cell envelope]
   Genes: AQY2 or YLL053C or AQY1
   MetaNetX MNXR98641

510. phosphate transport, cytoplasm-cell envelope
   phosphate [cytoplasm] <=> phosphate [cell envelope]
   Genes: PHO87 or PHO90 or PHO84
   MetaNetX MNXR102871

511. 1-(sn-glycero-3-phospho)-1D-myo-inositol transport, cell envelope-cytoplasm
   1-(sn-glycero-3-phospho)-1D-myo-inositol [cell envelope] <=> 1-(sn-glycero-3-phospho)-1D-myo-inositol [cytoplasm]
   Genes: GIT1
   MetaNetX MNXR99888

512. palmitate transport, cell envelope-cytoplasm
   palmitate [cell envelope] <=> palmitate [cytoplasm]
   MetaNetX MNXR99101

513. palmitate transport, cytoplasm-ER membrane
   palmitate [cytoplasm] <=> palmitate [endoplasmic reticulum membrane]
   MetaNetX MNXR99101

514. hexadecanoate (n-C16:0) transport, cytoplasm-lipid particle
   palmitate [cytoplasm] <=> palmitate [lipid particle]
   MetaNetX MNXR99101

515. palmitate transport, mitochondrial membrane-cytoplasm
   palmitate [mitochondrial membrane] <=> palmitate [cytoplasm]
   MetaNetX MNXR99101

516. palmitoleate transport, cell envelope-cytoplasm
   palmitoleate [cell envelope] <=> palmitoleate [cytoplasm]

517. palmitoleate transport, cytoplasm-ER membrane
   palmitoleate [cytoplasm] <=> palmitoleate [endoplasmic reticulum membrane]

518. hexadecenoate (n-C16:1) transport, cytoplasm-lipid particle
   palmitoleate [cytoplasm] <=> palmitoleate [lipid particle]

519. stearate transport, cell envelope-cytoplasm
   stearate [cell envelope] <=> stearate [cytoplasm]
   MetaNetX MNXR99109

520. octadecanoate (n-C18:0) transport
   stearate [cytoplasm] <=> stearate [peroxisome]
   Genes: PXA2 and PXA1
   Evidence: PMID 8993619
   MetaNetX MNXR99109

521. stearate transport, cytoplasm-ER membrane
   stearate [cytoplasm] <=> stearate [endoplasmic reticulum membrane]
   MetaNetX MNXR99109

522. octadecanoate (n-C18:0) transport, cytoplasm-lipid particle
   stearate [cytoplasm] <=> stearate [lipid particle]
   MetaNetX MNXR99109

523. stearate transport, mitochondrial membrane-cytoplasm
   stearate [mitochondrial membrane] <=> stearate [cytoplasm]
   MetaNetX MNXR99109

524. oleate transport, cell envelope-cytoplasm
   oleate [cell envelope] <=> oleate [cytoplasm]
   MetaNetX MNXR99110

525. octadecenoate (n-C18:1) transport, cytoplasm-peroxisome
   oleate [cytoplasm] <=> oleate [peroxisome]
   Genes: PXA2 and PXA1
   MetaNetX MNXR99110

526. oleate transport, cytoplasm-ER membrane
   oleate [cytoplasm] <=> oleate [endoplasmic reticulum membrane]
   MetaNetX MNXR99110

527. octadecenoate (n-C18:1) transport, cytoplasm-lipid particle
   oleate [cytoplasm] <=> oleate [lipid particle]
   MetaNetX MNXR99110

528. oleate transport
   oleate [cytoplasm] <=> oleate [mitochondrion]
   MetaNetX MNXR99110

529. icosanoyl-CoA transport, cell envelope-cytoplasm
   icosanoyl-CoA [cell envelope] <=> icosanoyl-CoA [cytoplasm]

530. fatty acyl-CoA transport via ABC system (C20:0)
   ATP [cytoplasm] + H2O [cytoplasm] + icosanoyl-CoA [cytoplasm] => ADP [cytoplasm] + H+ [cytoplasm] + phosphate [cytoplasm] + icosanoyl-CoA [peroxisome]
   Genes: PXA2 and PXA1
   Evidence: PMID 17010456

531. icosanoyl-CoA transport, cytoplasm-ER membrane
   icosanoyl-CoA [cytoplasm] <=> icosanoyl-CoA [endoplasmic reticulum membrane]

532. 1-phosphatidyl-1D-myo-inositol 4,5-bisphosphate (1-16:0, 2-16:1) transport, cell envelope-cytoplasm
   1-phosphatidyl-1D-myo-inositol 4,5-bisphosphate (1-16:0, 2-16:1) [cell envelope] <=> 1-phosphatidyl-1D-myo-inositol 4,5-bisphosphate (1-16:0, 2-16:1) [cytoplasm]

533. 1-phosphatidyl-1D-myo-inositol 4,5-bisphosphate (1-16:0, 2-16:1) transport, nucleus-cytoplasm
   1-phosphatidyl-1D-myo-inositol 4,5-bisphosphate (1-16:0, 2-16:1) [nucleus] <=> 1-phosphatidyl-1D-myo-inositol 4,5-bisphosphate (1-16:0, 2-16:1) [cytoplasm]

534. 1-phosphatidyl-1D-myo-inositol 4,5-bisphosphate (1-16:1, 2-16:1) transport, cell envelope-cytoplasm
   1-phosphatidyl-1D-myo-inositol 4,5-bisphosphate (1-16:1, 2-16:1) [cell envelope] <=> 1-phosphatidyl-1D-myo-inositol 4,5-bisphosphate (1-16:1, 2-16:1) [cytoplasm]

535. 1-phosphatidyl-1D-myo-inositol 4,5-bisphosphate (1-16:1, 2-16:1) transport, nucleus-cytoplasm
   1-phosphatidyl-1D-myo-inositol 4,5-bisphosphate (1-16:1, 2-16:1) [nucleus] <=> 1-phosphatidyl-1D-myo-inositol 4,5-bisphosphate (1-16:1, 2-16:1) [cytoplasm]

536. 1-phosphatidyl-1D-myo-inositol 4,5-bisphosphate (1-18:0, 2-16:1) transport, cell envelope-cytoplasm
   1-phosphatidyl-1D-myo-inositol 4,5-bisphosphate (1-18:0, 2-16:1) [cell envelope] <=> 1-phosphatidyl-1D-myo-inositol 4,5-bisphosphate (1-18:0, 2-16:1) [cytoplasm]

537. 1-phosphatidyl-1D-myo-inositol 4,5-bisphosphate (1-18:0, 2-16:1) transport, nucleus-cytoplasm
   1-phosphatidyl-1D-myo-inositol 4,5-bisphosphate (1-18:0, 2-16:1) [nucleus] <=> 1-phosphatidyl-1D-myo-inositol 4,5-bisphosphate (1-18:0, 2-16:1) [cytoplasm]

538. 1-phosphatidyl-1D-myo-inositol 4,5-bisphosphate (1-18:1, 2-16:1) transport, cell envelope-cytoplasm
   1-phosphatidyl-1D-myo-inositol 4,5-bisphosphate (1-18:1, 2-16:1) [cell envelope] <=> 1-phosphatidyl-1D-myo-inositol 4,5-bisphosphate (1-18:1, 2-16:1) [cytoplasm]

539. 1-phosphatidyl-1D-myo-inositol 4,5-bisphosphate (1-18:1, 2-16:1) transport, nucleus-cytoplasm
   1-phosphatidyl-1D-myo-inositol 4,5-bisphosphate (1-18:1, 2-16:1) [nucleus] <=> 1-phosphatidyl-1D-myo-inositol 4,5-bisphosphate (1-18:1, 2-16:1) [cytoplasm]

540. 1-phosphatidyl-1D-myo-inositol 4,5-bisphosphate (1-16:0, 2-18:1) transport, cell envelope-cytoplasm
   1-phosphatidyl-1D-myo-inositol 4,5-bisphosphate (1-16:0, 2-18:1) [cell envelope] <=> 1-phosphatidyl-1D-myo-inositol 4,5-bisphosphate (1-16:0, 2-18:1) [cytoplasm]

541. 1-phosphatidyl-1D-myo-inositol 4,5-bisphosphate (1-16:0, 2-18:1) transport, nucleus-cytoplasm
   1-phosphatidyl-1D-myo-inositol 4,5-bisphosphate (1-16:0, 2-18:1) [nucleus] <=> 1-phosphatidyl-1D-myo-inositol 4,5-bisphosphate (1-16:0, 2-18:1) [cytoplasm]

542. 1-phosphatidyl-1D-myo-inositol 4,5-bisphosphate (1-16:1, 2-18:1) transport, cell envelope-cytoplasm
   1-phosphatidyl-1D-myo-inositol 4,5-bisphosphate (1-16:1, 2-18:1) [cell envelope] <=> 1-phosphatidyl-1D-myo-inositol 4,5-bisphosphate (1-16:1, 2-18:1) [cytoplasm]

543. 1-phosphatidyl-1D-myo-inositol 4,5-bisphosphate (1-16:1, 2-18:1) transport, nucleus-cytoplasm
   1-phosphatidyl-1D-myo-inositol 4,5-bisphosphate (1-16:1, 2-18:1) [nucleus] <=> 1-phosphatidyl-1D-myo-inositol 4,5-bisphosphate (1-16:1, 2-18:1) [cytoplasm]

544. 1-phosphatidyl-1D-myo-inositol 4,5-bisphosphate (1-18:0, 2-18:1) transport, cell envelope-cytoplasm
   1-phosphatidyl-1D-myo-inositol 4,5-bisphosphate (1-18:0, 2-18:1) [cell envelope] <=> 1-phosphatidyl-1D-myo-inositol 4,5-bisphosphate (1-18:0, 2-18:1) [cytoplasm]

545. 1-phosphatidyl-1D-myo-inositol 4,5-bisphosphate (1-18:0, 2-18:1) transport, nucleus-cytoplasm
   1-phosphatidyl-1D-myo-inositol 4,5-bisphosphate (1-18:0, 2-18:1) [nucleus] <=> 1-phosphatidyl-1D-myo-inositol 4,5-bisphosphate (1-18:0, 2-18:1) [cytoplasm]

546. 1-phosphatidyl-1D-myo-inositol 4,5-bisphosphate (1-18:1, 2-18:1) transport, cell envelope-cytoplasm
   1-phosphatidyl-1D-myo-inositol 4,5-bisphosphate (1-18:1, 2-18:1) [cell envelope] <=> 1-phosphatidyl-1D-myo-inositol 4,5-bisphosphate (1-18:1, 2-18:1) [cytoplasm]

547. 1-phosphatidyl-1D-myo-inositol 4,5-bisphosphate (1-18:1, 2-18:1) transport, nucleus-cytoplasm
   1-phosphatidyl-1D-myo-inositol 4,5-bisphosphate (1-18:1, 2-18:1) [nucleus] <=> 1-phosphatidyl-1D-myo-inositol 4,5-bisphosphate (1-18:1, 2-18:1) [cytoplasm]

548. 1-phosphatidyl-1D-myo-inositol 4-phosphate (1-16:0, 2-16:1) transport, cell envelope-cytoplasm
   1-phosphatidyl-1D-myo-inositol 4-phosphate (1-16:0, 2-16:1) [cell envelope] <=> 1-phosphatidyl-1D-myo-inositol 4-phosphate (1-16:0, 2-16:1) [cytoplasm]

549. 1-phosphatidyl-1D-myo-inositol 4-phosphate (1-16:1, 2-16:1) transport, cell envelope-cytoplasm
   1-phosphatidyl-1D-myo-inositol 4-phosphate (1-16:1, 2-16:1) [cell envelope] <=> 1-phosphatidyl-1D-myo-inositol 4-phosphate (1-16:1, 2-16:1) [cytoplasm]

550. 1-phosphatidyl-1D-myo-inositol 4-phosphate (1-18:0, 2-16:1) transport, cell envelope-cytoplasm
   1-phosphatidyl-1D-myo-inositol 4-phosphate (1-18:0, 2-16:1) [cell envelope] <=> 1-phosphatidyl-1D-myo-inositol 4-phosphate (1-18:0, 2-16:1) [cytoplasm]

551. 1-phosphatidyl-1D-myo-inositol 4-phosphate (1-18:1, 2-16:1) transport, cell envelope-cytoplasm
   1-phosphatidyl-1D-myo-inositol 4-phosphate (1-18:1, 2-16:1) [cell envelope] <=> 1-phosphatidyl-1D-myo-inositol 4-phosphate (1-18:1, 2-16:1) [cytoplasm]

552. 1-phosphatidyl-1D-myo-inositol 4-phosphate (1-16:0, 2-18:1) transport, cell envelope-cytoplasm
   1-phosphatidyl-1D-myo-inositol 4-phosphate (1-16:0, 2-18:1) [cell envelope] <=> 1-phosphatidyl-1D-myo-inositol 4-phosphate (1-16:0, 2-18:1) [cytoplasm]

553. 1-phosphatidyl-1D-myo-inositol 4-phosphate (1-16:1, 2-18:1) transport, cell envelope-cytoplasm
   1-phosphatidyl-1D-myo-inositol 4-phosphate (1-16:1, 2-18:1) [cell envelope] <=> 1-phosphatidyl-1D-myo-inositol 4-phosphate (1-16:1, 2-18:1) [cytoplasm]

554. 1-phosphatidyl-1D-myo-inositol 4-phosphate (1-18:0, 2-18:1) transport, cell envelope-cytoplasm
   1-phosphatidyl-1D-myo-inositol 4-phosphate (1-18:0, 2-18:1) [cell envelope] <=> 1-phosphatidyl-1D-myo-inositol 4-phosphate (1-18:0, 2-18:1) [cytoplasm]

555. 1-phosphatidyl-1D-myo-inositol 4-phosphate (1-18:1, 2-18:1) transport, cell envelope-cytoplasm
   1-phosphatidyl-1D-myo-inositol 4-phosphate (1-18:1, 2-18:1) [cell envelope] <=> 1-phosphatidyl-1D-myo-inositol 4-phosphate (1-18:1, 2-18:1) [cytoplasm]

556. diglyceride (1-16:0, 2-16:1) transport, nucleus-cytoplasm
   diglyceride (1-16:0, 2-16:1) [nucleus] <=> diglyceride (1-16:0, 2-16:1) [cytoplasm]

557. diglyceride (1-16:0, 2-16:1) transport, cytoplasm-ER membrane
   diglyceride (1-16:0, 2-16:1) [cytoplasm] <=> diglyceride (1-16:0, 2-16:1) [endoplasmic reticulum membrane]

558. diglyceride (1-16:0, 2-16:1) [endoplasmic reticulum membrane] SLIME rxn
   diglyceride (1-16:0, 2-16:1) [endoplasmic reticulum membrane] => 0.568922 diglyceride backbone [endoplasmic reticulum membrane] + 0.256429 C16:0 chain [cytoplasm] + 0.254413 C16:1 chain [cytoplasm]

559. diglyceride transport
   diglyceride backbone [endoplasmic reticulum membrane] => diglyceride backbone [cytoplasm]

560. diglyceride (1-16:0, 2-16:1) transport, cytoplasm-lipid particle
   diglyceride (1-16:0, 2-16:1) [cytoplasm] <=> diglyceride (1-16:0, 2-16:1) [lipid particle]

561. diglyceride (1-16:0, 2-16:1) transport, mitochondrial membrane-cytoplasm
   diglyceride (1-16:0, 2-16:1) [mitochondrial membrane] <=> diglyceride (1-16:0, 2-16:1) [cytoplasm]

562. diglyceride (1-16:1, 2-16:1) transport, nucleus-cytoplasm
   diglyceride (1-16:1, 2-16:1) [nucleus] <=> diglyceride (1-16:1, 2-16:1) [cytoplasm]

563. diglyceride (1-16:1, 2-16:1) transport, cytoplasm-ER membrane
   diglyceride (1-16:1, 2-16:1) [cytoplasm] <=> diglyceride (1-16:1, 2-16:1) [endoplasmic reticulum membrane]

564. diglyceride (1-16:1, 2-16:1) [endoplasmic reticulum membrane] SLIME rxn
   diglyceride (1-16:1, 2-16:1) [endoplasmic reticulum membrane] => 0.56489 diglyceride backbone [endoplasmic reticulum membrane] + 0.508826 C16:1 chain [cytoplasm]

565. diglyceride (1-16:1, 2-16:1) transport, cytoplasm-lipid particle
   diglyceride (1-16:1, 2-16:1) [cytoplasm] <=> diglyceride (1-16:1, 2-16:1) [lipid particle]

566. diglyceride (1-16:1, 2-16:1) transport, mitochondrial membrane-cytoplasm
   diglyceride (1-16:1, 2-16:1) [mitochondrial membrane] <=> diglyceride (1-16:1, 2-16:1) [cytoplasm]

567. diglyceride (1-18:0, 2-16:1) transport, nucleus-cytoplasm
   diglyceride (1-18:0, 2-16:1) [nucleus] <=> diglyceride (1-18:0, 2-16:1) [cytoplasm]

568. diglyceride (1-18:0, 2-16:1) transport, cytoplasm-ER membrane
   diglyceride (1-18:0, 2-16:1) [cytoplasm] <=> diglyceride (1-18:0, 2-16:1) [endoplasmic reticulum membrane]

569. diglyceride (1-18:0, 2-16:1) [endoplasmic reticulum membrane] SLIME rxn
   diglyceride (1-18:0, 2-16:1) [endoplasmic reticulum membrane] => 0.59496 diglyceride backbone [endoplasmic reticulum membrane] + 0.254413 C16:1 chain [cytoplasm] + 0.284483 C18:0 chain [cytoplasm]

570. diglyceride (1-18:0, 2-16:1) transport, cytoplasm-lipid particle
   diglyceride (1-18:0, 2-16:1) [cytoplasm] <=> diglyceride (1-18:0, 2-16:1) [lipid particle]

571. diglyceride (1-18:0, 2-16:1) transport, mitochondrial membrane-cytoplasm
   diglyceride (1-18:0, 2-16:1) [mitochondrial membrane] <=> diglyceride (1-18:0, 2-16:1) [cytoplasm]

572. diglyceride (1-18:1, 2-16:1) transport, nucleus-cytoplasm
   diglyceride (1-18:1, 2-16:1) [nucleus] <=> diglyceride (1-18:1, 2-16:1) [cytoplasm]

573. diglyceride (1-18:1, 2-16:1) transport, cytoplasm-ER membrane
   diglyceride (1-18:1, 2-16:1) [cytoplasm] <=> diglyceride (1-18:1, 2-16:1) [endoplasmic reticulum membrane]

574. diglyceride (1-18:1, 2-16:1) [endoplasmic reticulum membrane] SLIME rxn
   diglyceride (1-18:1, 2-16:1) [endoplasmic reticulum membrane] => 0.592944 diglyceride backbone [endoplasmic reticulum membrane] + 0.254413 C16:1 chain [cytoplasm] + 0.282467 C18:1 chain [cytoplasm]

575. diglyceride (1-18:1, 2-16:1) transport, cytoplasm-lipid particle
   diglyceride (1-18:1, 2-16:1) [cytoplasm] <=> diglyceride (1-18:1, 2-16:1) [lipid particle]

576. diglyceride (1-18:1, 2-16:1) transport, mitochondrial membrane-cytoplasm
   diglyceride (1-18:1, 2-16:1) [mitochondrial membrane] <=> diglyceride (1-18:1, 2-16:1) [cytoplasm]

577. diglyceride (1-16:0, 2-18:1) transport, nucleus-cytoplasm
   diglyceride (1-16:0, 2-18:1) [nucleus] <=> diglyceride (1-16:0, 2-18:1) [cytoplasm]

578. diglyceride (1-16:0, 2-18:1) transport, cytoplasm-ER membrane
   diglyceride (1-16:0, 2-18:1) [cytoplasm] <=> diglyceride (1-16:0, 2-18:1) [endoplasmic reticulum membrane]

579. diglyceride (1-16:0, 2-18:1) [endoplasmic reticulum membrane] SLIME rxn
   diglyceride (1-16:0, 2-18:1) [endoplasmic reticulum membrane] => 0.59496 diglyceride backbone [endoplasmic reticulum membrane] + 0.256429 C16:0 chain [cytoplasm] + 0.282467 C18:1 chain [cytoplasm]

580. diglyceride (1-16:0, 2-18:1) transport, cytoplasm-lipid particle
   diglyceride (1-16:0, 2-18:1) [cytoplasm] <=> diglyceride (1-16:0, 2-18:1) [lipid particle]

581. diglyceride (1-16:0, 2-18:1) transport, mitochondrial membrane-cytoplasm
   diglyceride (1-16:0, 2-18:1) [mitochondrial membrane] <=> diglyceride (1-16:0, 2-18:1) [cytoplasm]

582. diglyceride (1-16:1, 2-18:1) transport, nucleus-cytoplasm
   diglyceride (1-16:1, 2-18:1) [nucleus] <=> diglyceride (1-16:1, 2-18:1) [cytoplasm]

583. diglyceride (1-16:1, 2-18:1) transport, cytoplasm-ER membrane
   diglyceride (1-16:1, 2-18:1) [cytoplasm] <=> diglyceride (1-16:1, 2-18:1) [endoplasmic reticulum membrane]

584. diglyceride (1-16:1, 2-18:1) [endoplasmic reticulum membrane] SLIME rxn
   diglyceride (1-16:1, 2-18:1) [endoplasmic reticulum membrane] => 0.592944 diglyceride backbone [endoplasmic reticulum membrane] + 0.254413 C16:1 chain [cytoplasm] + 0.282467 C18:1 chain [cytoplasm]

585. diglyceride (1-16:1, 2-18:1) transport, cytoplasm-lipid particle
   diglyceride (1-16:1, 2-18:1) [cytoplasm] <=> diglyceride (1-16:1, 2-18:1) [lipid particle]

586. diglyceride (1-16:1, 2-18:1) transport, mitochondrial membrane-cytoplasm
   diglyceride (1-16:1, 2-18:1) [mitochondrial membrane] <=> diglyceride (1-16:1, 2-18:1) [cytoplasm]

587. diglyceride (1-18:0, 2-18:1) transport, nucleus-cytoplasm
   diglyceride (1-18:0, 2-18:1) [nucleus] <=> diglyceride (1-18:0, 2-18:1) [cytoplasm]

588. diglyceride (1-18:0, 2-18:1) transport, cytoplasm-ER membrane
   diglyceride (1-18:0, 2-18:1) [cytoplasm] <=> diglyceride (1-18:0, 2-18:1) [endoplasmic reticulum membrane]

589. diglyceride (1-18:0, 2-18:1) [endoplasmic reticulum membrane] SLIME rxn
   diglyceride (1-18:0, 2-18:1) [endoplasmic reticulum membrane] => 0.623014 diglyceride backbone [endoplasmic reticulum membrane] + 0.284483 C18:0 chain [cytoplasm] + 0.282467 C18:1 chain [cytoplasm]

590. diglyceride (1-18:0, 2-18:1) transport, cytoplasm-lipid particle
   diglyceride (1-18:0, 2-18:1) [cytoplasm] <=> diglyceride (1-18:0, 2-18:1) [lipid particle]

591. diglyceride (1-18:1, 2-18:1) transport, nucleus-cytoplasm
   diglyceride (1-18:1, 2-18:1) [nucleus] <=> diglyceride (1-18:1, 2-18:1) [cytoplasm]

592. diglyceride (1-18:1, 2-18:1) transport, cytoplasm-ER membrane
   diglyceride (1-18:1, 2-18:1) [cytoplasm] <=> diglyceride (1-18:1, 2-18:1) [endoplasmic reticulum membrane]

593. diglyceride (1-18:1, 2-18:1) [endoplasmic reticulum membrane] SLIME rxn
   diglyceride (1-18:1, 2-18:1) [endoplasmic reticulum membrane] => 0.620998 diglyceride backbone [endoplasmic reticulum membrane] + 0.564934 C18:1 chain [cytoplasm]

594. diglyceride (1-18:1, 2-18:1) transport, cytoplasm-lipid particle
   diglyceride (1-18:1, 2-18:1) [cytoplasm] <=> diglyceride (1-18:1, 2-18:1) [lipid particle]

595. H2O transport, cytoplasm-vacuolar membrane
   H2O [cytoplasm] <=> H2O [vacuolar membrane]
   MetaNetX MNXR98641

596. phosphate transport, cytoplasm-vacuolar membrane
   phosphate [cytoplasm] <=> phosphate [vacuolar membrane]
   Genes: PHO91
   MetaNetX MNXR102871

597. H+ transport, cytoplasm-vacuolar membrane
   H+ [cytoplasm] <=> H+ [vacuolar membrane]
   MetaNetX MNXR100765

598. ATP transport, cytoplasm-vacuolar membrane
   ATP [cytoplasm] <=> ATP [vacuolar membrane]
   MetaNetX MNXR96140

599. ADP transport, cytoplasm-vacuolar membrane
   ADP [cytoplasm] <=> ADP [vacuolar membrane]
   MetaNetX MNXR95484

600. carbon dioxide transport, cytoplasm-vacuolar membrane
   CO2 [cytoplasm] <=> CO2 [vacuolar membrane]
   MetaNetX MNXR96810

601. 1-phosphatidyl-1D-myo-inositol 3,5-bisphosphate (1-16:0, 2-16:1) transport, vacuolar membrane-cytoplasm
   1-phosphatidyl-1D-myo-inositol 3,5-bisphosphate (1-16:0, 2-16:1) [vacuolar membrane] <=> 1-phosphatidyl-1D-myo-inositol 3,5-bisphosphate (1-16:0, 2-16:1) [cytoplasm]

602. 1-phosphatidyl-1D-myo-inositol 3,5-bisphosphate (1-16:1, 2-16:1) transport, vacuolar membrane-cytoplasm
   1-phosphatidyl-1D-myo-inositol 3,5-bisphosphate (1-16:1, 2-16:1) [vacuolar membrane] <=> 1-phosphatidyl-1D-myo-inositol 3,5-bisphosphate (1-16:1, 2-16:1) [cytoplasm]

603. 1-phosphatidyl-1D-myo-inositol 3,5-bisphosphate (1-18:0, 2-16:1) transport, vacuolar membrane-cytoplasm
   1-phosphatidyl-1D-myo-inositol 3,5-bisphosphate (1-18:0, 2-16:1) [vacuolar membrane] <=> 1-phosphatidyl-1D-myo-inositol 3,5-bisphosphate (1-18:0, 2-16:1) [cytoplasm]

604. 1-phosphatidyl-1D-myo-inositol 3,5-bisphosphate (1-18:1, 2-16:1) transport, vacuolar membrane-cytoplasm
   1-phosphatidyl-1D-myo-inositol 3,5-bisphosphate (1-18:1, 2-16:1) [vacuolar membrane] <=> 1-phosphatidyl-1D-myo-inositol 3,5-bisphosphate (1-18:1, 2-16:1) [cytoplasm]

605. 1-phosphatidyl-1D-myo-inositol 3,5-bisphosphate (1-16:0, 2-18:1) transport, vacuolar membrane-cytoplasm
   1-phosphatidyl-1D-myo-inositol 3,5-bisphosphate (1-16:0, 2-18:1) [vacuolar membrane] <=> 1-phosphatidyl-1D-myo-inositol 3,5-bisphosphate (1-16:0, 2-18:1) [cytoplasm]

606. 1-phosphatidyl-1D-myo-inositol 3,5-bisphosphate (1-16:1, 2-18:1) transport, vacuolar membrane-cytoplasm
   1-phosphatidyl-1D-myo-inositol 3,5-bisphosphate (1-16:1, 2-18:1) [vacuolar membrane] <=> 1-phosphatidyl-1D-myo-inositol 3,5-bisphosphate (1-16:1, 2-18:1) [cytoplasm]